Pathway: Mycolic acid biosynthesis - Nocardioides sp. QY071
KEGG pathway nocq00074
Organism: Nocardioides sp. QY071 (Prokaryotes > Bacteria > Actinomycetota > Nocardioides)
Genes are placed on KEGG's reference pathway by orthology. The organism may not use every step.
Only part of this genome's gene assignments is listed here.
Class: Metabolism > Lipid metabolism

Mycolic acids are alpha-alkyl, beta-hydroxy long-chain fatty acids, which are essential components of the cell walls of mycobacteria and related bacteria such as Nocardia and Rhodococcus. The structures of mycolic acids are composed of a meromycolic chain and an alpha-branch. Functional groups and carbon chain lengths vary depending on the genus, species and strain levels of bacteria. Corynebacteria also synthesize mycolic acids, called corynomycolic acids, which are shorter and less modified than mycobacterial mycolic acids. In mycobacteria, the biosynthetic pathway starts with de novo synthesis and elongation of fatty acids by FAS I and FAS II, respectively. FAS II products undergo further elongation, desaturation and modification to produce meromycolic acids, while carboxylation of very-long-chain acyl-CoA further elongated by FAS I yields carboxyacyl-CoA (alpha-branch). Mycolic beta-ketoester formed by condensation of the activated meromycolic chain and the carboxylated acyl chain, upon reduction, leads to the mature mycolate, TMM (trehalose monomycolate). Mycolyltransferase (Ag85) then catalyzes the transfer of a mycolate from TMM to the cell wall arabinogalactan and to other TMMs to form mAGP and TDM (trehalose dimycolate), respectively.

Reactions:
* Long-chain trans-2-enoyl-[acyl-carrier protein] => Long-chain acyl-[acyl-carrier protein]. Long-chain acyl-[acyl-carrier protein] + NAD+ <=> Long-chain trans-2-enoyl-[acyl-carrier protein] + NADH + H+ (R13261, EC 1.3.1.118). Catalysed by meromycolic acid enoyl-[acyl-carrier protein] reductase: fabI (QI633_13695).
* Very-long-chain trans-2-enoyl-[acyl-carrier protein] => Very-long-chain acyl-[acyl-carrier protein]. Very-long-chain acyl-[acyl-carrier protein] + NAD+ <=> Very-long-chain trans-2-enoyl-[acyl-carrier protein] + NADH + H+ (R13265, EC 1.3.1.118). Catalysed by meromycolic acid enoyl-[acyl-carrier protein] reductase: fabI.
* Ultra-long-chain mono-unsaturated trans-2-enoyl-[acyl-carrier protein] => Ultra-long-chain mono-unsaturated acyl-[acyl-carrier protein]. Ultra-long-chain mono-unsaturated acyl-[acyl-carrier protein] + NAD+ <=> Ultra-long-chain mono-unsaturated trans-2-enoyl-[acyl-carrier protein] + NADH + H+ (R13269, EC 1.3.1.118). Catalysed by meromycolic acid enoyl-[acyl-carrier protein] reductase: fabI.
* Ultra-long-chain di-unsaturated trans-2-enoyl-[acyl-carrier protein] => Ultra-long-chain di-unsaturated acyl-[acyl-carrier protein]. Ultra-long-chain di-unsaturated acyl-[acyl-carrier protein] + NAD+ <=> Ultra-long-chain di-unsaturated trans-2-enoyl-[acyl-carrier protein] + NADH + H+ (R13273, EC 1.3.1.118). Catalysed by meromycolic acid enoyl-[acyl-carrier protein] reductase: fabI.
